One subsystem of ST32115_grampos_2022gapclosed (jeremymchacon/comets_protocols), a genome-scale metabolic model of an organism or community that the file does not name: 4 reactions and 6 genes.
The model file names no subsystems; reactions are grouped by the subsystem or pathway that their identifiers have in BiGG, VMH, KEGG or MetaCyc, so a group may be only a fragment of its pathway.

1. Hydroxyacylglutathione hydrolase, EC 3.1.2.6
   H2O + (R)-S-Lactoylglutathione → Reduced glutathione + H+ + D-Lactate  (cytosol)
   Genes: G_ST2845486358 or ST2845488209

2. Methylglyoxal synthase, EC 4.2.3.3
   Dihydroxyacetone phosphate → Methylglyoxal + Phosphate  (cytosol)
   Genes: G_ST2845485573 (can also be spontaneous)

3. Aldose reductase (methylglyoxal), EC 1.1.1.-
   H+ + Methylglyoxal + Nicotinamide adenine dinucleotide phosphate - reduced → Acetol + Nicotinamide adenine dinucleotide phosphate  (cytosol)
   Genes: G_ST2845483594 or ST2845484959 or ST2845485439

4. L-Lactaldehyde:NADP+ 1-oxidoreductase, EC 1.2.1.49
   H+ + Methylglyoxal + Nicotinamide adenine dinucleotide phosphate - reduced → L-Lactaldehyde + Nicotinamide adenine dinucleotide phosphate  (cytosol)

Subsystem: Methylglyoxal Metabolism